N-glycan degradation in Escherichia coli 89 0511
Subsystem of AGORA2 Escherichia coli 89 0511, a genome-scale metabolic model of Escherichia coli 89 0511, version 2.01. It holds 8 reactions and 9 genes.

1. CMP-N-acetylneuraminate:alpha-N-acetylneuraminyl-2,3-beta-D-galactoside alpha-2,8-N-acetylneuraminyltransferase
   CMP-N-acetyl-beta-neuraminate(2-) + alpha-N-acetylneuraminosyl-(2->3)-beta-D-galactosyl-(1->4)-beta-D-glucosylceramide(1-) <=> CMP + GD3 + H+  (cytosol)
   Genes: BE19_RS22205 or WP_000347215.1

2. CMP-N-acetylneuraminate:alpha-N-acetylneuraminyl-2,3-beta-D-galactoside alpha-2,8-N-acetylneuraminyltransferase
   alpha-N-Acetylneuraminyl-2,3-beta-D-galactosyl-R + CMP-N-acetyl-beta-neuraminate(2-) <=> alpha-N-Acetylneuraminyl-2,8-alpha-N-acetylneuraminyl-2,3-beta-D- galactosyl-R + CMP + H+  (cytosol)
   Genes: WP_000347215.1 or BE19_RS22205

3. Acylneuraminyl hydrolase
   N-acetylneuraminate + GT1b <=> GQ1 + H2O  (cytosol)
   Genes: WP_000871478.1

4. Acylneuraminyl hydrolase
   N-acetylneuraminate + D-galactosyl-N-acylsphingosine + H+ <=> N-Acetylneuraminyl-Galactosylceramide + H2O  (cytosol)
   Genes: WP_000871478.1

5. beta-L-galactose-1-phosphate phosphohydrolase
   D-galactopyranose 1-phosphate + H2O <=> L-Galactose + phosphate  (cytosol)
   Genes: WP_001302045.1

6. Dolichyl-beta-D-mannosyl-phosphate dolichylphosphohydrolase
   Dolichyl phosphate D-mannose, human liver homolog + 10 H2O <=> dolichyl phosphate(2-) + 10 H+ + 10 D-Mannose  (cytosol)
   Genes: WP_001302384.1

7. D-Galactosyl-N-acetyl-D-galactosaminyl-(N-acetylneuraminyl)-D- galactosyl-D-glucosylceramide galactohydrolase
   ganglioside GM1 + H2O <=> N-Acetyl-D-galactosaminyl-1,4-beta-N-acetylneuraminyl-2,3-alpha-D- galactosyl-1,4-beta-D-glucosylceramide + D-Galactose  (cytosol)
   Genes: BE19_RS22595 or WP_000177948.1

8. UDP-alpha-D-galactose:D-galactosyl-(1->4)-beta-D-glucosyl-R 3-beta-galactosyltransferase
   D-Galactosyl-1,4-beta-D-glucosyl-R + UDP-D-galactose(2-) <=> D-Galactosyl-1,3-beta-D-galactosyl-1,4-beta-D-glucosyl-R + H+ + UDP  (cytosol)
   Genes: BE19_RS23620 or WP_000139661.1

Genes: BE19_RS22205, WP_000347215.1, WP_000871478.1, WP_001302045.1, WP_001302384.1, BE19_RS22595, WP_000177948.1, BE19_RS23620, WP_000139661.1